AGORA2 Escherichia coli 97 0010: Arginine and proline metabolism
Organism: Escherichia coli 97 0010
45 reactions and 73 genes.

1. 1-Pyrroline-4-hydroxy-2-carboxylate aminohydrolase (decyclizing) (1P4H2CBXLAH), EC 3.5.4.22
   1-Pyrroline-4-hydroxy-2-carboxylate + H2O + H+ ⇌ 2,5-Dioxopentanoate + Ammonium  (cytosol)
   Genes: EC970010_RS02845

2. 5-deoxyadenosine nuclosidase (5DOAN)
   5-Deoxyadenosine + H2O → 5-deoxyribose + Adenine  (cytosol)

3. Trans-aconitate methyltransferase (ACONMT), EC 2.1.1.144
   trans-Aconitate + S-Adenosyl-L-methionine → E-3-carboxy-2-pentenedioate 6-methyl ester + S-Adenosyl-L-homocysteine  (cytosol)
   Genes: EC970010_RS11270 or WP_001286577.1

4. S-Adenosyl-L-methionine:[myelin-basic-protein]-arginine N-omega methyltransferase (MBPAOMT)
   S-Adenosyl-L-methionine + [Myeline basic protein] L-arginine ⇌ S-Adenosyl-L-homocysteine + H+ + [Myeline basic protein] N(omega)-methyl-L-arginine  (cytosol)
   Genes: WP_000096047.1

5. acetylornithine transaminase (ACOTA), EC 2.6.1.11
   N(2)-acetyl-L-ornithine + 2-Oxoglutarate ⇌ 2-acetamido-5-oxopentanoate + L-glutamate  (cytosol)
   Genes: 1005419.3.4788_7.peg

6. glutamate 5-kinase (GLU5K), EC 2.7.2.11
   ATP + L-glutamate → ADP + L-Glutamate 5-phosphate  (cytosol)
   Genes: 1005419.3.322.peg

7. Glutamate-5-semialdehyde dehydrogenase, reversible (G5SDr), EC 1.2.1.41
   L-Glutamate 5-phosphate + H+ + NADPH ⇌ L-Glutamate 5-semialdehyde + NADP+ + phosphate  (cytosol)
   Genes: EC970010_RS01790

8. ornithine transacetylase (ORNTAC), EC 2.3.1.35
   N(2)-acetyl-L-ornithine + L-glutamate ⇌ N-acetyl-L-glutamate(2-) + Ornithine  (cytosol)
   Genes: 1005419.3.4787.peg

9. acetylglutamate kinase (ACGK), EC 2.7.2.8
   N-acetyl-L-glutamate(2-) + ATP → N-acetyl-L-gamma-glutamyl phosphate(3-) + ADP  (cytosol)
   Genes: (WP_001295507.1 or EC970010_RS26195) or (EC970010_RS26195 or WP_001295507.1)

10. L-Arginine:glycine amidinotransferase (ARGAMDTR)
   4-Aminobutanoate + L-arginine ⇌ 4-Guanidinobutanoate + Ornithine  (cytosol)
   Genes: EC970010_RS28560 or EC970010_RS17595 or EC970010_RS05255 or EC970010_RS26135

11. 4-Guanidinobutanoate amidinohydrolase (4GBTAH)
   4-Guanidinobutanoate + H2O ⇌ 4-Aminobutanoate + Urea  (cytosol)
   Genes: EC970010_RS02435 or WP_001301830.1

12. urease (UREA), EC 3.5.1.5
   H2O + 2 H+ + Urea → CO2 + 2 Ammonium  (cytosol)
   Genes: (EC970010_RS07070 and EC970010_RS07080 and EC970010_RS07075) or ((EC970010_RS07085 or WP_000966485.1) and EC970010_RS07065 and (EC970010_RS07090 or WP_001142971.1) and (WP_001021389.1 or EC970010_RS07095))

13. Adenosylmethionine Decarboxylase (ADMDC), EC 4.1.1.50
   S-Adenosyl-L-methionine + H+ → S-Adenosylmethioninamine + CO2  (cytosol)
   Genes: EC970010_RS00995

14. allophanate hydrolase (ALPHNH), EC 3.5.1.54
   Allophanate + H2O + 3 H+ → 2 CO2 + 2 Ammonium  (cytosol)
   Genes: EC970010_RS04280 and EC970010_RS04285

15. amidase (AMID), EC 3.5.1.4
   4-Guanidinobutanamide + H2O → 4-Guanidinobutanoate + Ammonium  (cytosol)
   Genes: EC970010_RS01670

16. amidase (AMID2), EC 3.5.1.4
   H2O + 2-Phenylacetamide → Ammonium + phenylacetate  (cytosol)
   Genes: EC970010_RS01670

17. amidase (AMID4), EC 3.5.1.4
   Acetamide + H2O → Acetate + Ammonium  (cytosol)
   Genes: EC970010_RS01670

18. amidase (AMID5), EC 3.5.1.4
   Acrylamide + H2O → acrylate + Ammonium  (cytosol)
   Genes: EC970010_RS01670

19. arginine decarboxylase (ARGDC), EC 4.1.1.19
   L-arginine + H+ → agmatinium(2+) + CO2  (cytosol)
   Genes: EC970010_RS27040 or EC970010_RS20130 or (WP_001295380.1 or WP_000978640.1)

20. agmatinase (AGMT), EC 3.5.3.11
   agmatinium(2+) + H2O → Putrescine + Urea  (cytosol)
   Genes: WP_000105566.1 or EC970010_RS20120

21. Spermidine:putrescine 4-aminobutyltransferase (PSCNABT)
   Putrescine + Spermidine ⇌ trimethylenediaminium + Homospermidine  (cytosol)
   Genes: EC970010_RS26090 or WP_001301705.1

22. Putrescine:putrescine 4-aminobutyltransferase (ammonia-forming) (PTRCABT)
   2 Putrescine ⇌ Homospermidine + Ammonium  (cytosol)
   Genes: WP_001301705.1 or EC970010_RS26090

23. Putrescine Transaminase (PTRCTA), EC 2.6.1.29
   2-Oxoglutarate + Putrescine → 4-Aminobutanal + L-glutamate  (cytosol)
   Genes: WP_001303670.1 or EC970010_RS20865

24. Arginine racemase (ARGR)
   L-arginine ⇌ D-arginine  (cytosol)
   Genes: EC970010_RS25550 or EC970010_RS16660

25. Arginine succinyltransferase (AST), EC 2.3.1.109
   L-arginine + Succinyl-CoA → CoA + H+ + N2-Succinyl-L-arginine  (cytosol)
   Genes: EC970010_RS12850 or WP_000989419.1

26. Succinylarginine dihydrolase (SADH), EC 2.6.1.69
   2 H2O + 2 H+ + N2-Succinyl-L-arginine → CO2 + 2 Ammonium + N2-Succinyl-L-ornithine  (cytosol)
   Genes: EC970010_RS12840 or WP_000995025.1

27. Succinylornithine transaminase (SOTA), EC 2.6.1.81
   2-Oxoglutarate + N2-Succinyl-L-ornithine → L-glutamate + N2-Succinyl-L-glutamate 5-semialdehyde  (cytosol)
   Genes: EC970010_RS12855

28. Succinylglutamic semialdehyde dehydrogenase (SGSAD), EC 1.2.1.71
   H2O + NAD+ + N2-Succinyl-L-glutamate 5-semialdehyde → 2 H+ + NADH + N2-Succinyl-L-glutamate  (cytosol)
   Genes: EC970010_RS12845

29. Succinylglutamate desuccinylase (SGDS), EC 3.5.1.96
   H2O + N2-Succinyl-L-glutamate → L-glutamate + Succinate  (cytosol)
   Genes: (EC970010_RS12835 or WP_000368529.1) or (EC970010_RS12835 or WP_000368529.1)

30. Carbamate kinase (CBMK)
   ATP + CO2 + Ammonium → ADP + Carbamoyl phosphate + 2 H+  (cytosol)
   Genes: EC970010_RS03440 or WP_000038002.1 or WP_000855395.1 or WP_000661633.1 or EC970010_RS02340

31. N-acetylornithine carbamoyltransferase (ACOCT), EC 2.1.3.9
   N(2)-acetyl-L-ornithine + Carbamoyl phosphate → N-Acetyl-L-citrulline + phosphate  (cytosol)
   Genes: WP_000087269.1 or EC970010_RS17600 or EC970010_RS20110 or WP_000098609.1

32. Creatinine iminohydrolase (CRTNIH)
   creatinine + H2O + H+ ⇌ N-Methylhydantoin + Ammonium  (cytosol)
   Genes: EC970010_RS10045 or WP_001176295.1

33. L-Erythro-4-Hydroxyglutamate:2-Oxoglutarate Aminotransferase (EHGLAT), EC 2.6.1.1
   2-Oxoglutarate + erythro-4-hydroxy-L-glutamate(1-) → 4-hydroxy-2-oxoglutarate(2-) + L-glutamate  (cytosol)
   Genes: EC970010_RS05820

34. 2-dehydro-3-deoxy-phosphogluconate aldolase (DDPGA), EC 4.1.2.14
   4-hydroxy-2-oxoglutarate(2-) ⇌ glyoxylate + Pyruvate  (cytosol)
   Genes: (EC970010_RS13420 and EC970010_RS13420) or EC970010_RS13420

35. gamma-glutamyl-gamma aminobutyric acid dehydrogenase (GGGABADr), EC 1.2.1.-
   gamma-glutamyl-gamma-butyraldehyde + H2O + NADP+ ⇌ gamma-glutamyl-gamma aminobutyric acid + 2 H+ + NADPH  (cytosol)
   Genes: EC970010_RS10190 or (WP_000799956.1 or EC970010_RS22860)

36. Gamma-glutamyl-gamma aminobutyric acid dehydrogenase, NAD (GGGABARr), EC 1.2.1.-
   gamma-glutamyl-gamma-butyraldehyde + H2O + NAD+ ⇌ gamma-glutamyl-gamma aminobutyric acid + 2 H+ + NADH  (cytosol)
   Genes: EC970010_RS10190 or (WP_000799956.1 or EC970010_RS22860)

37. methylthioadenosine nucleosidase (MTAN), EC 3.2.2.16
   5-Methylthioadenosine + H2O → 5-Methylthio-D-ribose + Adenine  (cytosol)
   Genes: EC970010_RS01195 and EC970010_RS01195

38. L-ProlineNADP+ 5-oxidoreductase (P5CRyr), EC 1.5.1.2
   NADP+ + L-proline ⇌ 1-Pyrroline-5-carboxylate + 2 H+ + NADPH  (cytosol)
   Genes: WP_001301911.1 or EC970010_RS02680

39. L-ProlineNAD+ 5-Oxidoreductase (PRO1x), EC 1.5.1.2, 1.5.99.8
   NAD+ + L-proline → 1-Pyrroline-5-carboxylate + 2 H+ + NADH  (cytosol)
   Genes: WP_001301911.1 or EC970010_RS02680

40. Proline Dehydrogenase (PROD2), EC 1.5.-.-, 1.5.99.8
   FAD + L-proline → 1-Pyrroline-5-carboxylate + FADH2 + H+  (cytosol)
   Genes: EC970010_RS06735

41. Proline dehydrogenase (trans-4-Hydroxy-L-proline) (PROD3), EC 1.5.99.8
   trans-4-hydroxy-L-proline + FAD ⇌ L-1-Pyrroline-3-hydroxy-5-carboxylate + FADH2 + H+  (cytosol)
   Genes: EC970010_RS06735

42. Glutathionylspermidine amidase (GSPMDA), EC 3.5.1.78
   Glutathionylspermidine + H2O → Reduced glutathione + Spermidine  (cytosol)
   Genes: EC970010_RS20435

43. Glutathionylspermidine synthetase (GSPMDS), EC 6.3.1.8
   ATP + Reduced glutathione + Spermidine → ADP + Glutathionylspermidine + H+ + phosphate  (cytosol)
   Genes: EC970010_RS20435

44. Spermidine acetyltransferase (SPMDAT1), EC 2.3.1.57
   Acetyl-CoA + Spermidine → N(1)-acetylspermidinium(2+) + CoA + H+  (cytosol)
   Genes: WP_001138581.1 or EC970010_RS12000

45. Spermidine acetyltransferase (N8) (SPMDAT2), EC 2.3.1.57, 2.6.1.29
   Acetyl-CoA + Spermidine → CoA + H+ + N(8)-acetylspermidinium(2+)  (cytosol)
   Genes: EC970010_RS12000 or WP_001138581.1

Genes: EC970010_RS02845, EC970010_RS02435, WP_001301830.1, WP_001295507.1, EC970010_RS26195, WP_000087269.1, EC970010_RS17600, EC970010_RS20110, WP_000098609.1, EC970010_RS11270, WP_001286577.1, 1005419.3.4788_7.peg, EC970010_RS00995, WP_000105566.1, EC970010_RS20120, EC970010_RS04280, EC970010_RS04285, EC970010_RS01670, EC970010_RS28560, EC970010_RS17595, EC970010_RS05255, EC970010_RS26135, EC970010_RS27040, EC970010_RS20130, WP_001295380.1, WP_000978640.1, EC970010_RS25550, EC970010_RS16660, EC970010_RS12850, WP_000989419.1, EC970010_RS03440, WP_000038002.1, WP_000855395.1, WP_000661633.1, EC970010_RS02340, EC970010_RS10045, WP_001176295.1, EC970010_RS13420, EC970010_RS05820, EC970010_RS01790, EC970010_RS10190, WP_000799956.1, EC970010_RS22860, 1005419.3.322.peg, EC970010_RS20435, WP_000096047.1, EC970010_RS01195, 1005419.3.4787.peg, WP_001301911.1, EC970010_RS02680, EC970010_RS06735, EC970010_RS26090, WP_001301705.1, WP_001303670.1, EC970010_RS20865, EC970010_RS12840, WP_000995025.1, EC970010_RS12835, WP_000368529.1, EC970010_RS12845, EC970010_RS12855, WP_001138581.1, EC970010_RS12000, EC970010_RS07070, EC970010_RS07080, EC970010_RS07075, EC970010_RS07085, WP_000966485.1, EC970010_RS07065, EC970010_RS07090, WP_001142971.1, WP_001021389.1, EC970010_RS07095